# Nucleotide metabolism - Lactobacillus intestinalis
KEGG pathway liq01232
Organism: Lactobacillus intestinalis (Prokaryotes > Bacteria > Bacilli > Lactobacillus)
Projected from a reference pathway through KEGG orthologs, so not all of it need apply to this organism.
Class: Pathway map

Guanine ribonucleotide biosynthesis, IMP => GDP,GTP (module M00050, partly present)
(1) IMP => Xanthosine 5'-phosphate. IMP + NAD+ + H2O <=> Xanthosine 5'-phosphate + NADH + H+ (R01130, EC 1.1.1.205). Catalysed by IMP dehydrogenase: KBW87_00915.
(2) Xanthosine 5'-phosphate => GMP. ATP + Xanthosine 5'-phosphate + Ammonia <=> AMP + Diphosphate + GMP (R01230, EC 6.3.5.2). Catalysed by GMP synthase (glutamine-hydrolysing): guaA (KBW87_01160). Alternatively: ATP + Xanthosine 5'-phosphate + L-Glutamine + H2O <=> AMP + Diphosphate + GMP + L-Glutamate (R01231, EC 6.3.5.2). Catalysed by GMP synthase (glutamine-hydrolysing): guaA.
(3) GMP <=> GDP. ATP + GMP <=> ADP + GDP (R00332, EC 2.7.4.8). Catalysed by guanylate kinase: gmk (KBW87_03260), KBW87_07135.
(4) GDP <=> GTP. Reaction R00330. No gene is listed for this step.

Pyrimidine deoxyribonucleotide biosynthesis, UDP => dTTP (module M00938, partly present)
(1) UDP <=> dUDP. dUDP + Thioredoxin disulfide + H2O <=> Thioredoxin + UDP (R02018, EC 1.17.4.1). Catalysed by ribonucleoside-diphosphate reductase beta chain: KBW87_07160.
(2) dUDP <=> dUTP. Reaction R02331. No gene is listed for this step.
(3) dUTP => dUMP. dUTP + H2O <=> dUMP + Diphosphate (R02100, EC 3.6.1.23). Catalysed by dUTP diphosphatase: KBW87_01715.
(4) dUMP => dTMP. dUMP + 5,10-Methylenetetrahydrofolate <=> Dihydrofolate + dTMP (R02101, EC 2.1.1.45). Catalysed by thymidylate synthase: KBW87_03710.
(5) dTMP => dTDP. ATP + dTMP <=> ADP + dTDP (R02094, EC 2.7.4.9). Catalysed by dTMP kinase: KBW87_01895.
(6) dTDP <=> dTTP. Reaction R02093. No gene is listed for this step.

Adenine ribonucleotide biosynthesis, IMP => ADP,ATP (module M00049, partly present)
(1) IMP => N6-(1,2-Dicarboxyethyl)-AMP. GTP + IMP + L-Aspartate <=> GDP + Orthophosphate + N6-(1,2-Dicarboxyethyl)-AMP (R01135, EC 6.3.4.4). Catalysed by adenylosuccinate synthase: KBW87_07630.
(2) N6-(1,2-Dicarboxyethyl)-AMP => AMP. N6-(1,2-Dicarboxyethyl)-AMP <=> Fumarate + AMP (R01083, EC 4.3.2.2). Catalysed by adenylosuccinate lyase: purB (KBW87_07625).
(3) AMP <=> ADP. ATP + AMP <=> 2 ADP (R00127, EC 2.7.4.3). Catalysed by adenylate kinase: KBW87_01545.
(4) ADP <=> ATP. Reaction R00331. No gene is listed for this step.

Pyrimidine ribonucleotide biosynthesis, UMP => UDP/UTP,CDP/CTP (module M00052, partly present)
(1) UMP <=> UDP. ATP + UMP <=> ADP + UDP (R00158, EC 2.7.4.22). Catalysed by uridylate kinase: KBW87_03515.
(2) UDP <=> UTP. Reaction R00156. No gene is listed for this step.
(3) UTP => CTP. ATP + UTP + Ammonia <=> ADP + Orthophosphate + CTP (R00571, EC 6.3.4.2). Catalysed by CTP synthase: KBW87_01105. Alternatively: ATP + UTP + L-Glutamine + H2O <=> ADP + Orthophosphate + CTP + L-Glutamate (R00573, EC 6.3.4.2). Catalysed by CTP synthase: KBW87_01105.
(4) CTP <=> CDP. Reaction R00570. No gene is listed for this step.

Further reactions
* ADP => dADP. dADP + Thioredoxin disulfide + H2O <=> Thioredoxin + ADP (R02017, EC 1.17.4.1). Catalysed by ribonucleoside-diphosphate reductase beta chain: KBW87_07160.
* GDP => dGDP. dGDP + Thioredoxin disulfide + H2O <=> GDP + Thioredoxin (R02019, EC 1.17.4.1). Catalysed by ribonucleoside-diphosphate reductase beta chain: KBW87_07160.
* CDP => dCDP. dCDP + Thioredoxin disulfide + H2O <=> Thioredoxin + CDP (R02024, EC 1.17.4.1). Catalysed by ribonucleoside-diphosphate reductase beta chain: KBW87_07160.
* Adenosine => Inosine. Adenosine + H2O <=> Inosine + Ammonia (R01560, EC 3.5.4.4). Catalysed by adenosine deaminase: KBW87_04220.
* Adenine <=> AMP. AMP + Diphosphate <=> Adenine + 5-Phospho-alpha-D-ribose 1-diphosphate (R00190, EC 2.4.2.7). Catalysed by adenine phosphoribosyltransferase: KBW87_03635.
* Hypoxanthine => IMP. IMP + Diphosphate <=> Hypoxanthine + 5-Phospho-alpha-D-ribose 1-diphosphate (R01132, EC 2.4.2.8). Catalysed by hypoxanthine phosphoribosyltransferase: hpt (KBW87_02535), hpt (KBW87_06010).
* GMP => IMP. IMP + Ammonia + NADP+ <=> GMP + NADPH + H+ (R01134, EC 1.7.1.7). Catalysed by GMP reductase: KBW87_07635.
* Guanine => GMP. GMP + Diphosphate <=> Guanine + 5-Phospho-alpha-D-ribose 1-diphosphate (R01229, EC 2.4.2.22, 2.4.2.8). Catalysed by hypoxanthine phosphoribosyltransferase: hpt; xanthine phosphoribosyltransferase: KBW87_01155.
* dGMP <=> dGDP. ATP + dGMP <=> ADP + dGDP (R02090, EC 2.7.4.8). Catalysed by guanylate kinase: gmk, KBW87_07135.
* Uracil => UMP. UMP + Diphosphate <=> Uracil + 5-Phospho-alpha-D-ribose 1-diphosphate (R00966, EC 2.4.2.9). Catalysed by uracil phosphoribosyltransferase: upp (KBW87_05145); pyrimidine operon attenuation protein / uracil phosphoribosyltransferase: pyrR (KBW87_03100), pyrR (KBW87_05955).
* Uridine => UMP. ATP + Uridine <=> ADP + UMP (R00964, EC 2.7.1.48). Catalysed by uridine kinase: udk (KBW87_05905).
* Uridine => UMP. GTP + Uridine <=> GDP + UMP (R00968, EC 2.7.1.48). Catalysed by uridine kinase: udk.
* Cytidine => CMP. ATP + Cytidine <=> ADP + CMP (R00513, EC 2.7.1.48). Catalysed by uridine kinase: udk.
* CMP <=> CDP. ATP + CMP <=> ADP + CDP (R00512, EC 2.7.4.25). Catalysed by CMP/dCMP kinase: KBW87_04365.
* Cytidine => CMP. GTP + Cytidine <=> GDP + CMP (R00517, EC 2.7.1.48). Catalysed by uridine kinase: udk.
* dCMP => dUMP. dCMP + H2O <=> dUMP + Ammonia (R01663, EC 3.5.4.12). Catalysed by dCMP deaminase: KBW87_01005.
* dUMP => dUDP. ATP + dUMP <=> ADP + dUDP (R02098, EC 2.7.4.9). Catalysed by dTMP kinase: KBW87_01895.
* Deoxyuridine => dUMP. ATP + Deoxyuridine <=> ADP + dUMP (R02099, EC 2.7.1.21). Catalysed by thymidine kinase: KBW87_05165.
* dCMP <=> dCDP. ATP + dCMP <=> ADP + dCDP (R01665, EC 2.7.4.25). Catalysed by CMP/dCMP kinase: KBW87_04365.
* Thymidine => dTMP. ATP + Thymidine <=> ADP + dTMP (R01567, EC 2.7.1.21). Catalysed by thymidine kinase: KBW87_05165.
* Xanthine => Xanthosine 5'-phosphate. Xanthosine 5'-phosphate + Diphosphate <=> Xanthine + 5-Phospho-alpha-D-ribose 1-diphosphate (R02142, EC 2.4.2.22, 2.4.2.8). Catalysed by hypoxanthine phosphoribosyltransferase: hpt; xanthine phosphoribosyltransferase: KBW87_01155.
* ATP => dATP. dATP + Thioredoxin disulfide + H2O <=> ATP + Thioredoxin (R02014, EC 1.17.4.2). Catalysed by ribonucleoside-triphosphate reductase (thioredoxin): nrdJ (KBW87_09305).
* ATP => dATP. ATP + Formate <=> dATP + CO2 + H2O (R11634, EC 1.1.98.6). Catalysed by ribonucleoside-triphosphate reductase (formate): nrdD (KBW87_00730).
* GTP => dGTP. dGTP + Thioredoxin disulfide + H2O <=> GTP + Thioredoxin (R02020, EC 1.17.4.2). Catalysed by ribonucleoside-triphosphate reductase (thioredoxin): nrdJ.
* GTP => dGTP. GTP + Formate <=> dGTP + CO2 + H2O (R11633, EC 1.1.98.6). Catalysed by ribonucleoside-triphosphate reductase (formate): nrdD.
* UTP => dUTP. dUTP + Thioredoxin disulfide + H2O <=> UTP + Thioredoxin (R02023, EC 1.17.4.2). Catalysed by ribonucleoside-triphosphate reductase (thioredoxin): nrdJ.
* UTP => dUTP. UTP + Formate <=> dUTP + CO2 + H2O (R11635, EC 1.1.98.6). Catalysed by ribonucleoside-triphosphate reductase (formate): nrdD.
* CTP => dCTP. dCTP + Thioredoxin disulfide + H2O <=> CTP + Thioredoxin (R02022, EC 1.17.4.2). Catalysed by ribonucleoside-triphosphate reductase (thioredoxin): nrdJ.
* CTP => dCTP. CTP + Formate <=> dCTP + CO2 + H2O (R11636, EC 1.1.98.6). Catalysed by ribonucleoside-triphosphate reductase (formate): nrdD.
* XTP => Xanthosine 5'-phosphate. XTP + H2O <=> Xanthosine 5'-phosphate + Diphosphate (R02720, EC 3.6.1.66). Catalysed by XTP/dITP diphosphohydrolase: KBW87_02260.
* dITP => 2'-Deoxyinosine 5'-phosphate. dITP + H2O <=> 2'-Deoxyinosine 5'-phosphate + Diphosphate (R03531, EC 3.6.1.66). Catalysed by XTP/dITP diphosphohydrolase: KBW87_02260.
* dAMP <=> dADP. ATP + dAMP <=> ADP + dADP (R01547, EC 2.7.4.3). Catalysed by adenylate kinase: KBW87_01545.
* Deoxyadenosine => Deoxyinosine. Deoxyadenosine + H2O <=> Deoxyinosine + Ammonia (R02556, EC 3.5.4.4). Catalysed by adenosine deaminase: KBW87_04220.
